Butanoate metabolism in Limosilactobacillus reuteri subsp. reuteri JCM 1112 = DSM 20016
Subsystem of Lactobacillus reuteri JCM 1112 (Tjmoutinho/Lactobacillus), a genome-scale metabolic model of Limosilactobacillus reuteri subsp. reuteri JCM 1112 = DSM 20016. It holds 3 reactions and 2 genes.
The model file names no subsystems; reactions are grouped by the subsystem or pathway that their identifiers have in BiGG, VMH, KEGG or MetaCyc, so a group may be only a fragment of its pathway.

- NAD + BDOH ⇌ NADH + H+ + ACTN in the cytosol. (R,R)-Butane-2,3-diol:NAD+ oxidoreductase (EC 1.1.1.4), encoded by 557433_._4_._peg_._1503.
- ACTN ⇌ (S)-Acetoin in the cytosol. (R)-Acetoin racemase (EC 5.1.2.4), encoded by 557433_._4_._peg_._1214.
- NAD + ACTN ⇌ NADH + H+ + DTYL in the cytosol. Acetoin:NAD+ oxidoreductase (EC 1.1.1.-, 1.1.1.304, 1.1.1.5), encoded by 557433_._4_._peg_._1503.